# Galactose Degradation/Leloir Pathway (SMP0426755)

Organism: Desulfovibrio desulfuricans subsp. desulfuricans str. ATCC 27774
Category: Metabolite Pathway / Metabolic
Propagated by homology from SMP0000903

## Summary
The degradation of galactose, also known as Leloir pathway, requires 3 main enzymes once Beta-D-galactose has been converted to galactose through an Aldose-1-epimerase. These are: galactokinase , galactose-1-phosphate uridylyltransferase and UDP-glucose 4-epimerase. Beta-D-galactose can be uptaken from the environment through a galactose proton symporter. It can also be produced by lactose degradation involving a lactose permease to uptake lactose from the environment and a beta-galactosidase to turn lactose into Beta-D-galactose. Galactose is degraded through the following process: Beta-D-galactose is introduced into the cytoplasm through a galactose proton symporter, or it can be synthesized from an alpha lactose that is introduced into the cytoplasm through a lactose permease. Alpha lactose interacts with water through a beta-galactosidase resulting in a beta-D-glucose and beta-D-galactose. Beta-D-galactose is isomerized into D-galactose. D-Galactose undergoes phosphorylation through a galactokinase, hence producing galactose 1 phosphate. On the other side of the pathway, a gluose-1-phosphate (product of the interaction of alpha-D-glucose 6-phosphate with a phosphoglucomutase resulting in a alpha-D-glucose-1-phosphate, an isomer of Glucose 1-phosphate, or an isomer of Beta-D-glucose 1-phosphate) interacts with UTP and a hydrogen ion in order to produce a uridine diphosphate glucose. This is followed by the interaction of galactose-1-phosphate with an established amount of uridine diphosphate glucose through a galactose-1-phosphate uridylyltransferase, which in turn output a glucose-1-phosphate and a uridine diphosphate galactose. The glucose -1-phosphate is transformed into a uridine diphosphate glucose through UTP--glucose-1-phosphate uridylyltransferase. The product, uridine diphosphate glucose, can undergo a reversible reaction in which it can be turned into uridine diphosphategalactose through an UDP-glucose 4-epimerase, and so the cycle can keep going as long as more lactose or galactose is imported into the cell.